Organism: Homo sapiens

## Pathways
Cardiolipin Biosynthesis CL(22:5(7Z,10Z,13Z,16Z,19Z)/22:6(4Z,7Z,10Z,13Z,16Z,19Z)/22:6(4Z,7Z,10Z,13Z,16Z,19Z)/22:5(7Z,10Z,13Z,16Z,19Z)) (SMP30155); Cardiolipin Biosynthesis CL(22:5(7Z,10Z,13Z,16Z,19Z)/22:6(4Z,7Z,10Z,13Z,16Z,19Z)/22:6(4Z,7Z,10Z,13Z,16Z,19Z)/22:6(4Z,7Z,10Z,13Z,16Z,19Z)) (SMP30156); Cardiolipin Biosynthesis CL(22:6(4Z,7Z,10Z,13Z,16Z,19Z)/16:0/22:6(4Z,7Z,10Z,13Z,16Z,19Z)/16:0) (SMP30157); Cardiolipin Biosynthesis CL(22:6(4Z,7Z,10Z,13Z,16Z,19Z)/16:0/22:6(4Z,7Z,10Z,13Z,16Z,19Z)/16:1(9Z)) (SMP30158); Cardiolipin Biosynthesis CL(22:6(4Z,7Z,10Z,13Z,16Z,19Z)/16:0/22:6(4Z,7Z,10Z,13Z,16Z,19Z)/18:0) (SMP30159); Cardiolipin Biosynthesis CL(22:6(4Z,7Z,10Z,13Z,16Z,19Z)/16:0/22:6(4Z,7Z,10Z,13Z,16Z,19Z)/18:1(11Z)) (SMP30160); Cardiolipin Biosynthesis CL(22:6(4Z,7Z,10Z,13Z,16Z,19Z)/16:0/22:6(4Z,7Z,10Z,13Z,16Z,19Z)/18:1(9Z)) (SMP30161); Cardiolipin Biosynthesis CL(22:6(4Z,7Z,10Z,13Z,16Z,19Z)/16:0/22:6(4Z,7Z,10Z,13Z,16Z,19Z)/18:2(9Z,12Z)) (SMP30162); Cardiolipin Biosynthesis CL(22:6(4Z,7Z,10Z,13Z,16Z,19Z)/16:0/22:6(4Z,7Z,10Z,13Z,16Z,19Z)/20:4(5Z,8Z,11Z,14Z)) (SMP30163); Cardiolipin Biosynthesis CL(22:6(4Z,7Z,10Z,13Z,16Z,19Z)/16:0/22:6(4Z,7Z,10Z,13Z,16Z,19Z)/22:5(4Z,7Z,10Z,13Z,16Z)) (SMP30164); Cardiolipin Biosynthesis CL(22:6(4Z,7Z,10Z,13Z,16Z,19Z)/16:0/22:6(4Z,7Z,10Z,13Z,16Z,19Z)/22:5(7Z,10Z,13Z,16Z,19Z)) (SMP30165); Cardiolipin Biosynthesis CL(22:6(4Z,7Z,10Z,13Z,16Z,19Z)/16:0/22:6(4Z,7Z,10Z,13Z,16Z,19Z)/22:6(4Z,7Z,10Z,13Z,16Z,19Z)) (SMP30166); Cardiolipin Biosynthesis CL(22:6(4Z,7Z,10Z,13Z,16Z,19Z)/16:1(9Z)/22:6(4Z,7Z,10Z,13Z,16Z,19Z)/16:1(9Z)) (SMP30167); Cardiolipin Biosynthesis CL(22:6(4Z,7Z,10Z,13Z,16Z,19Z)/16:1(9Z)/22:6(4Z,7Z,10Z,13Z,16Z,19Z)/18:1(11Z)) (SMP30168); Cardiolipin Biosynthesis CL(22:6(4Z,7Z,10Z,13Z,16Z,19Z)/16:1(9Z)/22:6(4Z,7Z,10Z,13Z,16Z,19Z)/18:1(9Z)) (SMP30169); Cardiolipin Biosynthesis CL(22:6(4Z,7Z,10Z,13Z,16Z,19Z)/16:1(9Z)/22:6(4Z,7Z,10Z,13Z,16Z,19Z)/18:2(9Z,12Z)) (SMP30170); Cardiolipin Biosynthesis CL(22:6(4Z,7Z,10Z,13Z,16Z,19Z)/16:1(9Z)/22:6(4Z,7Z,10Z,13Z,16Z,19Z)/20:4(5Z,8Z,11Z,14Z)) (SMP30171); Cardiolipin Biosynthesis CL(22:6(4Z,7Z,10Z,13Z,16Z,19Z)/16:1(9Z)/22:6(4Z,7Z,10Z,13Z,16Z,19Z)/22:5(4Z,7Z,10Z,13Z,16Z)) (SMP30172); Cardiolipin Biosynthesis CL(22:6(4Z,7Z,10Z,13Z,16Z,19Z)/16:1(9Z)/22:6(4Z,7Z,10Z,13Z,16Z,19Z)/22:5(7Z,10Z,13Z,16Z,19Z)) (SMP30173); Cardiolipin Biosynthesis CL(22:6(4Z,7Z,10Z,13Z,16Z,19Z)/16:1(9Z)/22:6(4Z,7Z,10Z,13Z,16Z,19Z)/22:6(4Z,7Z,10Z,13Z,16Z,19Z)) (SMP30174); Cardiolipin Biosynthesis CL(22:6(4Z,7Z,10Z,13Z,16Z,19Z)/18:0/22:6(4Z,7Z,10Z,13Z,16Z,19Z)/16:1(9Z)) (SMP30175); Cardiolipin Biosynthesis CL(22:6(4Z,7Z,10Z,13Z,16Z,19Z)/18:0/22:6(4Z,7Z,10Z,13Z,16Z,19Z)/18:0) (SMP30176); Cardiolipin Biosynthesis CL(22:6(4Z,7Z,10Z,13Z,16Z,19Z)/18:0/22:6(4Z,7Z,10Z,13Z,16Z,19Z)/18:1(11Z)) (SMP30177); Cardiolipin Biosynthesis CL(22:6(4Z,7Z,10Z,13Z,16Z,19Z)/18:0/22:6(4Z,7Z,10Z,13Z,16Z,19Z)/18:1(9Z)) (SMP30178); Cardiolipin Biosynthesis CL(22:6(4Z,7Z,10Z,13Z,16Z,19Z)/18:0/22:6(4Z,7Z,10Z,13Z,16Z,19Z)/18:2(9Z,12Z)) (SMP30179); Cardiolipin Biosynthesis CL(22:6(4Z,7Z,10Z,13Z,16Z,19Z)/18:0/22:6(4Z,7Z,10Z,13Z,16Z,19Z)/20:4(5Z,8Z,11Z,14Z)) (SMP30180); Cardiolipin Biosynthesis CL(22:6(4Z,7Z,10Z,13Z,16Z,19Z)/18:0/22:6(4Z,7Z,10Z,13Z,16Z,19Z)/22:5(4Z,7Z,10Z,13Z,16Z)) (SMP30181); Cardiolipin Biosynthesis CL(22:6(4Z,7Z,10Z,13Z,16Z,19Z)/18:0/22:6(4Z,7Z,10Z,13Z,16Z,19Z)/22:5(7Z,10Z,13Z,16Z,19Z)) (SMP30182); Cardiolipin Biosynthesis CL(22:6(4Z,7Z,10Z,13Z,16Z,19Z)/18:0/22:6(4Z,7Z,10Z,13Z,16Z,19Z)/22:6(4Z,7Z,10Z,13Z,16Z,19Z)) (SMP30183); Cardiolipin Biosynthesis CL(22:6(4Z,7Z,10Z,13Z,16Z,19Z)/18:1(11Z)/22:6(4Z,7Z,10Z,13Z,16Z,19Z)/18:1(11Z)) (SMP30184); Cardiolipin Biosynthesis CL(22:6(4Z,7Z,10Z,13Z,16Z,19Z)/18:1(11Z)/22:6(4Z,7Z,10Z,13Z,16Z,19Z)/18:1(9Z)) (SMP30185); Cardiolipin Biosynthesis CL(22:6(4Z,7Z,10Z,13Z,16Z,19Z)/18:1(11Z)/22:6(4Z,7Z,10Z,13Z,16Z,19Z)/18:2(9Z,12Z)) (SMP30186); Cardiolipin Biosynthesis CL(22:6(4Z,7Z,10Z,13Z,16Z,19Z)/18:1(11Z)/22:6(4Z,7Z,10Z,13Z,16Z,19Z)/20:4(5Z,8Z,11Z,14Z)) (SMP30187); Cardiolipin Biosynthesis CL(22:6(4Z,7Z,10Z,13Z,16Z,19Z)/18:1(11Z)/22:6(4Z,7Z,10Z,13Z,16Z,19Z)/22:5(4Z,7Z,10Z,13Z,16Z)) (SMP30188); Cardiolipin Biosynthesis CL(22:6(4Z,7Z,10Z,13Z,16Z,19Z)/18:1(11Z)/22:6(4Z,7Z,10Z,13Z,16Z,19Z)/22:5(7Z,10Z,13Z,16Z,19Z)) (SMP30189); Cardiolipin Biosynthesis CL(22:6(4Z,7Z,10Z,13Z,16Z,19Z)/18:1(11Z)/22:6(4Z,7Z,10Z,13Z,16Z,19Z)/22:6(4Z,7Z,10Z,13Z,16Z,19Z)) (SMP30190); Cardiolipin Biosynthesis CL(22:6(4Z,7Z,10Z,13Z,16Z,19Z)/18:1(9Z)/22:6(4Z,7Z,10Z,13Z,16Z,19Z)/18:1(9Z)) (SMP30191); Cardiolipin Biosynthesis CL(22:6(4Z,7Z,10Z,13Z,16Z,19Z)/18:1(9Z)/22:6(4Z,7Z,10Z,13Z,16Z,19Z)/18:2(9Z,12Z)) (SMP30192); Cardiolipin Biosynthesis CL(22:6(4Z,7Z,10Z,13Z,16Z,19Z)/18:1(9Z)/22:6(4Z,7Z,10Z,13Z,16Z,19Z)/20:4(5Z,8Z,11Z,14Z)) (SMP30193); Cardiolipin Biosynthesis CL(22:6(4Z,7Z,10Z,13Z,16Z,19Z)/18:1(9Z)/22:6(4Z,7Z,10Z,13Z,16Z,19Z)/22:5(4Z,7Z,10Z,13Z,16Z)) (SMP30194); Cardiolipin Biosynthesis CL(22:6(4Z,7Z,10Z,13Z,16Z,19Z)/18:1(9Z)/22:6(4Z,7Z,10Z,13Z,16Z,19Z)/22:5(7Z,10Z,13Z,16Z,19Z)) (SMP30195); Cardiolipin Biosynthesis CL(22:6(4Z,7Z,10Z,13Z,16Z,19Z)/18:1(9Z)/22:6(4Z,7Z,10Z,13Z,16Z,19Z)/22:6(4Z,7Z,10Z,13Z,16Z,19Z)) (SMP30196); Cardiolipin Biosynthesis CL(22:6(4Z,7Z,10Z,13Z,16Z,19Z)/18:2(9Z,12Z)/18:1(11Z)/16:1(9Z)) (SMP30197); Cardiolipin Biosynthesis CL(22:6(4Z,7Z,10Z,13Z,16Z,19Z)/18:2(9Z,12Z)/18:1(11Z)/18:1(11Z)) (SMP30198); Cardiolipin Biosynthesis CL(22:6(4Z,7Z,10Z,13Z,16Z,19Z)/18:2(9Z,12Z)/18:1(11Z)/18:1(9Z)) (SMP30199); Cardiolipin Biosynthesis CL(22:6(4Z,7Z,10Z,13Z,16Z,19Z)/18:2(9Z,12Z)/18:1(9Z)/16:1(9Z)) (SMP30200); Cardiolipin Biosynthesis CL(22:6(4Z,7Z,10Z,13Z,16Z,19Z)/18:2(9Z,12Z)/18:1(9Z)/18:1(11Z)) (SMP30201); Cardiolipin Biosynthesis CL(22:6(4Z,7Z,10Z,13Z,16Z,19Z)/18:2(9Z,12Z)/18:1(9Z)/18:1(9Z)) (SMP30202); Cardiolipin Biosynthesis CL(22:6(4Z,7Z,10Z,13Z,16Z,19Z)/18:2(9Z,12Z)/18:2(9Z,12Z)/16:1(9Z)) (SMP30203); Cardiolipin Biosynthesis CL(22:6(4Z,7Z,10Z,13Z,16Z,19Z)/18:2(9Z,12Z)/18:2(9Z,12Z)/18:1(11Z)) (SMP30204); Cardiolipin Biosynthesis CL(22:6(4Z,7Z,10Z,13Z,16Z,19Z)/18:2(9Z,12Z)/18:2(9Z,12Z)/18:1(9Z)) (SMP30205); Cardiolipin Biosynthesis CL(22:6(4Z,7Z,10Z,13Z,16Z,19Z)/18:2(9Z,12Z)/18:2(9Z,12Z)/18:2(9Z,12Z)) (SMP30206); Cardiolipin Biosynthesis CL(22:6(4Z,7Z,10Z,13Z,16Z,19Z)/18:2(9Z,12Z)/22:6(4Z,7Z,10Z,13Z,16Z,19Z)/18:2(9Z,12Z)) (SMP30207); Cardiolipin Biosynthesis CL(22:6(4Z,7Z,10Z,13Z,16Z,19Z)/18:2(9Z,12Z)/22:6(4Z,7Z,10Z,13Z,16Z,19Z)/20:4(5Z,8Z,11Z,14Z)) (SMP30208); Cardiolipin Biosynthesis CL(22:6(4Z,7Z,10Z,13Z,16Z,19Z)/18:2(9Z,12Z)/22:6(4Z,7Z,10Z,13Z,16Z,19Z)/22:5(4Z,7Z,10Z,13Z,16Z)) (SMP30209); Cardiolipin Biosynthesis CL(22:6(4Z,7Z,10Z,13Z,16Z,19Z)/18:2(9Z,12Z)/22:6(4Z,7Z,10Z,13Z,16Z,19Z)/22:5(7Z,10Z,13Z,16Z,19Z)) (SMP30210); Cardiolipin Biosynthesis CL(22:6(4Z,7Z,10Z,13Z,16Z,19Z)/18:2(9Z,12Z)/22:6(4Z,7Z,10Z,13Z,16Z,19Z)/22:6(4Z,7Z,10Z,13Z,16Z,19Z)) (SMP30211); Cardiolipin Biosynthesis CL(22:6(4Z,7Z,10Z,13Z,16Z,19Z)/20:2(11Z,14Z)/18:2(9Z,12Z)/18:2(9Z,12Z)) (SMP30212); Cardiolipin Biosynthesis CL(22:6(4Z,7Z,10Z,13Z,16Z,19Z)/20:3(5Z,8Z,11Z)/18:2(9Z,12Z)/18:1(11Z)) (SMP30213); Cardiolipin Biosynthesis CL(22:6(4Z,7Z,10Z,13Z,16Z,19Z)/20:3(5Z,8Z,11Z)/18:2(9Z,12Z)/18:1(9Z)) (SMP30214); Cardiolipin Biosynthesis CL(22:6(4Z,7Z,10Z,13Z,16Z,19Z)/20:3(5Z,8Z,11Z)/18:2(9Z,12Z)/18:2(9Z,12Z)) (SMP30215); Cardiolipin Biosynthesis CL(22:6(4Z,7Z,10Z,13Z,16Z,19Z)/20:3(8Z,11Z,14Z)/18:2(9Z,12Z)/18:1(11Z)) (SMP30216); Cardiolipin Biosynthesis CL(22:6(4Z,7Z,10Z,13Z,16Z,19Z)/20:3(8Z,11Z,14Z)/18:2(9Z,12Z)/18:1(9Z)) (SMP30217); Cardiolipin Biosynthesis CL(22:6(4Z,7Z,10Z,13Z,16Z,19Z)/20:3(8Z,11Z,14Z)/18:2(9Z,12Z)/18:2(9Z,12Z)) (SMP30218); Cardiolipin Biosynthesis CL(22:6(4Z,7Z,10Z,13Z,16Z,19Z)/20:4(5Z,8Z,11Z,14Z)/18:3(6Z,9Z,12Z)/18:2(9Z,12Z)) (SMP30219); Cardiolipin Biosynthesis CL(22:6(4Z,7Z,10Z,13Z,16Z,19Z)/20:4(5Z,8Z,11Z,14Z)/18:3(9Z,12Z,15Z)/18:2(9Z,12Z)) (SMP30220); Cardiolipin Biosynthesis CL(22:6(4Z,7Z,10Z,13Z,16Z,19Z)/20:4(5Z,8Z,11Z,14Z)/22:6(4Z,7Z,10Z,13Z,16Z,19Z)/20:4(5Z,8Z,11Z,14Z)) (SMP30221); Cardiolipin Biosynthesis CL(22:6(4Z,7Z,10Z,13Z,16Z,19Z)/20:4(5Z,8Z,11Z,14Z)/22:6(4Z,7Z,10Z,13Z,16Z,19Z)/22:5(4Z,7Z,10Z,13Z,16Z)) (SMP30222); Cardiolipin Biosynthesis CL(22:6(4Z,7Z,10Z,13Z,16Z,19Z)/20:4(5Z,8Z,11Z,14Z)/22:6(4Z,7Z,10Z,13Z,16Z,19Z)/22:5(7Z,10Z,13Z,16Z,19Z)) (SMP30223); Cardiolipin Biosynthesis CL(22:6(4Z,7Z,10Z,13Z,16Z,19Z)/20:4(5Z,8Z,11Z,14Z)/22:6(4Z,7Z,10Z,13Z,16Z,19Z)/22:6(4Z,7Z,10Z,13Z,16Z,19Z)) (SMP30224); Cardiolipin Biosynthesis CL(22:6(4Z,7Z,10Z,13Z,16Z,19Z)/20:4(8Z,11Z,14Z,17Z)/18:3(6Z,9Z,12Z)/18:2(9Z,12Z)) (SMP30225); Cardiolipin Biosynthesis CL(22:6(4Z,7Z,10Z,13Z,16Z,19Z)/20:4(8Z,11Z,14Z,17Z)/18:3(9Z,12Z,15Z)/18:2(9Z,12Z)) (SMP30226); Cardiolipin Biosynthesis CL(22:6(4Z,7Z,10Z,13Z,16Z,19Z)/22:5(4Z,7Z,10Z,13Z,16Z)/22:6(4Z,7Z,10Z,13Z,16Z,19Z)/22:5(4Z,7Z,10Z,13Z,16Z)) (SMP30227); Cardiolipin Biosynthesis CL(22:6(4Z,7Z,10Z,13Z,16Z,19Z)/22:5(4Z,7Z,10Z,13Z,16Z)/22:6(4Z,7Z,10Z,13Z,16Z,19Z)/22:5(7Z,10Z,13Z,16Z,19Z)) (SMP30228); Cardiolipin Biosynthesis CL(22:6(4Z,7Z,10Z,13Z,16Z,19Z)/22:5(4Z,7Z,10Z,13Z,16Z)/22:6(4Z,7Z,10Z,13Z,16Z,19Z)/22:6(4Z,7Z,10Z,13Z,16Z,19Z)) (SMP30229); Cardiolipin Biosynthesis CL(22:6(4Z,7Z,10Z,13Z,16Z,19Z)/22:5(7Z,10Z,13Z,16Z,19Z)/22:6(4Z,7Z,10Z,13Z,16Z,19Z)/22:5(7Z,10Z,13Z,16Z,19Z)) (SMP30230); Cardiolipin Biosynthesis CL(22:6(4Z,7Z,10Z,13Z,16Z,19Z)/22:5(7Z,10Z,13Z,16Z,19Z)/22:6(4Z,7Z,10Z,13Z,16Z,19Z)/22:6(4Z,7Z,10Z,13Z,16Z,19Z)) (SMP30231); Cardiolipin Biosynthesis CL(22:6(4Z,7Z,10Z,13Z,16Z,19Z)/22:6(4Z,7Z,10Z,13Z,16Z,19Z)/18:2(9Z,12Z)/18:2(9Z,12Z)) (SMP30232); Cardiolipin Biosynthesis CL(22:6(4Z,7Z,10Z,13Z,16Z,19Z)/22:6(4Z,7Z,10Z,13Z,16Z,19Z)/22:6(4Z,7Z,10Z,13Z,16Z,19Z)/22:6(4Z,7Z,10Z,13Z,16Z,19Z)) (SMP30233); Cardiolipin Biosynthesis CL(a-13:0/18:2(9Z,11Z)/18:2(9Z,11Z)/18:2(9Z,11Z)) (SMP43322); Cardiolipin Biosynthesis CL(a-13:0/18:2(9Z,11Z)/18:2(9Z,11Z)/a-13:0) (SMP43323); Cardiolipin Biosynthesis CL(a-13:0/18:2(9Z,11Z)/18:2(9Z,11Z)/a-15:0) (SMP43324); Cardiolipin Biosynthesis CL(a-13:0/18:2(9Z,11Z)/18:2(9Z,11Z)/a-17:0) (SMP43325); Cardiolipin Biosynthesis CL(a-13:0/18:2(9Z,11Z)/18:2(9Z,11Z)/a-21:0) (SMP43326); Cardiolipin Biosynthesis CL(a-13:0/18:2(9Z,11Z)/18:2(9Z,11Z)/a-25:0) (SMP43327); Cardiolipin Biosynthesis CL(a-13:0/18:2(9Z,11Z)/18:2(9Z,11Z)/i-12:0) (SMP43328); Cardiolipin Biosynthesis CL(a-13:0/18:2(9Z,11Z)/18:2(9Z,11Z)/i-13:0) (SMP43329); Cardiolipin Biosynthesis CL(a-13:0/18:2(9Z,11Z)/18:2(9Z,11Z)/i-14:0) (SMP43330); Cardiolipin Biosynthesis CL(a-13:0/18:2(9Z,11Z)/18:2(9Z,11Z)/i-15:0) (SMP43331); Cardiolipin Biosynthesis CL(a-13:0/18:2(9Z,11Z)/18:2(9Z,11Z)/i-16:0) (SMP43332); Cardiolipin Biosynthesis CL(a-13:0/18:2(9Z,11Z)/18:2(9Z,11Z)/i-17:0) (SMP43333); Cardiolipin Biosynthesis CL(a-13:0/18:2(9Z,11Z)/18:2(9Z,11Z)/i-18:0) (SMP43334); Cardiolipin Biosynthesis CL(a-13:0/18:2(9Z,11Z)/18:2(9Z,11Z)/i-19:0) (SMP43335); Cardiolipin Biosynthesis CL(a-13:0/18:2(9Z,11Z)/18:2(9Z,11Z)/i-20:0) (SMP43336); Cardiolipin Biosynthesis CL(a-13:0/18:2(9Z,11Z)/18:2(9Z,11Z)/i-21:0) (SMP43337); Cardiolipin Biosynthesis CL(a-13:0/18:2(9Z,11Z)/18:2(9Z,11Z)/i-22:0) (SMP43338); Cardiolipin Biosynthesis CL(a-13:0/18:2(9Z,11Z)/18:2(9Z,11Z)/i-24:0) (SMP43339); Cardiolipin Biosynthesis CL(a-13:0/18:2(9Z,11Z)/a-13:0/18:2(9Z,11Z)) (SMP43340); Cardiolipin Biosynthesis CL(a-13:0/18:2(9Z,11Z)/a-13:0/a-13:0) (SMP43341); Cardiolipin Biosynthesis CL(a-13:0/18:2(9Z,11Z)/a-13:0/a-15:0) (SMP43342); Cardiolipin Biosynthesis CL(a-13:0/18:2(9Z,11Z)/a-13:0/a-17:0) (SMP43343); Cardiolipin Biosynthesis CL(a-13:0/18:2(9Z,11Z)/a-13:0/a-21:0) (SMP43344); Cardiolipin Biosynthesis CL(a-13:0/18:2(9Z,11Z)/a-13:0/a-25:0) (SMP43345); Cardiolipin Biosynthesis CL(a-13:0/18:2(9Z,11Z)/a-13:0/i-12:0) (SMP43346); Cardiolipin Biosynthesis CL(a-13:0/18:2(9Z,11Z)/a-13:0/i-13:0) (SMP43347); Cardiolipin Biosynthesis CL(a-13:0/18:2(9Z,11Z)/a-13:0/i-14:0) (SMP43348); Cardiolipin Biosynthesis CL(a-13:0/18:2(9Z,11Z)/a-13:0/i-15:0) (SMP43349); Cardiolipin Biosynthesis CL(a-13:0/18:2(9Z,11Z)/a-13:0/i-16:0) (SMP43350); Cardiolipin Biosynthesis CL(a-13:0/18:2(9Z,11Z)/a-13:0/i-17:0) (SMP43351); Cardiolipin Biosynthesis CL(a-13:0/18:2(9Z,11Z)/a-13:0/i-18:0) (SMP43352); Cardiolipin Biosynthesis CL(a-13:0/18:2(9Z,11Z)/a-13:0/i-19:0) (SMP43353); Cardiolipin Biosynthesis CL(a-13:0/18:2(9Z,11Z)/a-13:0/i-20:0) (SMP43354); Cardiolipin Biosynthesis CL(a-13:0/18:2(9Z,11Z)/a-13:0/i-21:0) (SMP43355); Cardiolipin Biosynthesis CL(a-13:0/18:2(9Z,11Z)/a-13:0/i-22:0) (SMP43356); Cardiolipin Biosynthesis CL(a-13:0/18:2(9Z,11Z)/a-13:0/i-24:0) (SMP43357); Cardiolipin Biosynthesis CL(a-13:0/18:2(9Z,11Z)/a-15:0/18:2(9Z,11Z)) (SMP43358); Cardiolipin Biosynthesis CL(a-13:0/18:2(9Z,11Z)/a-15:0/a-13:0) (SMP43359); Cardiolipin Biosynthesis CL(a-13:0/18:2(9Z,11Z)/a-15:0/a-15:0) (SMP43360); Cardiolipin Biosynthesis CL(a-13:0/18:2(9Z,11Z)/a-15:0/a-17:0) (SMP43361); Cardiolipin Biosynthesis CL(a-13:0/18:2(9Z,11Z)/a-15:0/a-21:0) (SMP43362); Cardiolipin Biosynthesis CL(a-13:0/18:2(9Z,11Z)/a-15:0/a-25:0) (SMP43363); Cardiolipin Biosynthesis CL(a-13:0/18:2(9Z,11Z)/a-15:0/i-12:0) (SMP43364); Cardiolipin Biosynthesis CL(a-13:0/18:2(9Z,11Z)/a-15:0/i-13:0) (SMP43365); Cardiolipin Biosynthesis CL(a-13:0/18:2(9Z,11Z)/a-15:0/i-14:0) (SMP43366); Cardiolipin Biosynthesis CL(a-13:0/18:2(9Z,11Z)/a-15:0/i-15:0) (SMP43367); Cardiolipin Biosynthesis CL(a-13:0/18:2(9Z,11Z)/a-15:0/i-16:0) (SMP43368); Cardiolipin Biosynthesis CL(a-13:0/18:2(9Z,11Z)/a-15:0/i-17:0) (SMP43369); Cardiolipin Biosynthesis CL(a-13:0/18:2(9Z,11Z)/a-15:0/i-18:0) (SMP43370); Cardiolipin Biosynthesis CL(a-13:0/18:2(9Z,11Z)/a-15:0/i-19:0) (SMP43371); Cardiolipin Biosynthesis CL(a-13:0/18:2(9Z,11Z)/a-15:0/i-20:0) (SMP43372); Cardiolipin Biosynthesis CL(a-13:0/18:2(9Z,11Z)/a-15:0/i-21:0) (SMP43373); Cardiolipin Biosynthesis CL(a-13:0/18:2(9Z,11Z)/a-15:0/i-22:0) (SMP43374); Cardiolipin Biosynthesis CL(a-13:0/18:2(9Z,11Z)/a-15:0/i-24:0) (SMP43375); Cardiolipin Biosynthesis CL(a-13:0/18:2(9Z,11Z)/a-17:0/18:2(9Z,11Z)) (SMP43376); Cardiolipin Biosynthesis CL(a-13:0/18:2(9Z,11Z)/a-17:0/a-13:0) (SMP43377); Cardiolipin Biosynthesis CL(a-13:0/18:2(9Z,11Z)/a-17:0/a-15:0) (SMP43378); Cardiolipin Biosynthesis CL(a-13:0/18:2(9Z,11Z)/a-17:0/a-17:0) (SMP43379); Cardiolipin Biosynthesis CL(a-13:0/18:2(9Z,11Z)/a-17:0/a-21:0) (SMP43380); Cardiolipin Biosynthesis CL(a-13:0/18:2(9Z,11Z)/a-17:0/a-25:0) (SMP43381); Cardiolipin Biosynthesis CL(a-13:0/18:2(9Z,11Z)/a-17:0/i-12:0) (SMP43382); Cardiolipin Biosynthesis CL(a-13:0/18:2(9Z,11Z)/a-17:0/i-13:0) (SMP43383); Cardiolipin Biosynthesis CL(a-13:0/18:2(9Z,11Z)/a-17:0/i-14:0) (SMP43384); Cardiolipin Biosynthesis CL(a-13:0/18:2(9Z,11Z)/a-17:0/i-15:0) (SMP43385); Cardiolipin Biosynthesis CL(a-13:0/18:2(9Z,11Z)/a-17:0/i-17:0) (SMP43386); Cardiolipin Biosynthesis CL(a-13:0/18:2(9Z,11Z)/a-17:0/i-18:0) (SMP43387); Cardiolipin Biosynthesis CL(a-13:0/18:2(9Z,11Z)/a-17:0/i-19:0) (SMP43388); Cardiolipin Biosynthesis CL(a-13:0/18:2(9Z,11Z)/a-17:0/i-20:0) (SMP43389); Cardiolipin Biosynthesis CL(a-13:0/18:2(9Z,11Z)/a-17:0/i-21:0) (SMP43390); Cardiolipin Biosynthesis CL(a-13:0/18:2(9Z,11Z)/a-17:0/i-22:0) (SMP43391); Cardiolipin Biosynthesis CL(a-13:0/18:2(9Z,11Z)/a-17:0/i-24:0) (SMP43392); Cardiolipin Biosynthesis CL(a-13:0/18:2(9Z,11Z)/a-21:0/18:2(9Z,11Z)) (SMP43393); Cardiolipin Biosynthesis CL(a-13:0/18:2(9Z,11Z)/a-21:0/a-13:0) (SMP43394); Cardiolipin Biosynthesis CL(a-13:0/18:2(9Z,11Z)/a-21:0/a-15:0) (SMP43395); Cardiolipin Biosynthesis CL(a-13:0/18:2(9Z,11Z)/a-21:0/a-17:0) (SMP43396); Cardiolipin Biosynthesis CL(a-13:0/18:2(9Z,11Z)/a-21:0/a-21:0) (SMP43397); Cardiolipin Biosynthesis CL(a-13:0/18:2(9Z,11Z)/a-21:0/a-25:0) (SMP43398); Cardiolipin Biosynthesis CL(a-13:0/18:2(9Z,11Z)/a-21:0/i-12:0) (SMP43399); Cardiolipin Biosynthesis CL(a-13:0/18:2(9Z,11Z)/a-21:0/i-13:0) (SMP43400); Cardiolipin Biosynthesis CL(a-13:0/18:2(9Z,11Z)/a-21:0/i-14:0) (SMP43401); Cardiolipin Biosynthesis CL(a-13:0/18:2(9Z,11Z)/a-21:0/i-15:0) (SMP43402); Cardiolipin Biosynthesis CL(a-13:0/18:2(9Z,11Z)/a-21:0/i-16:0) (SMP43403); Cardiolipin Biosynthesis CL(a-13:0/18:2(9Z,11Z)/a-21:0/i-17:0) (SMP43404); Cardiolipin Biosynthesis CL(a-13:0/18:2(9Z,11Z)/a-21:0/i-18:0) (SMP43405); Cardiolipin Biosynthesis CL(a-13:0/18:2(9Z,11Z)/a-21:0/i-19:0) (SMP43406); Cardiolipin Biosynthesis CL(a-13:0/18:2(9Z,11Z)/a-21:0/i-20:0) (SMP43407); Cardiolipin Biosynthesis CL(a-13:0/18:2(9Z,11Z)/a-21:0/i-21:0) (SMP43408); Cardiolipin Biosynthesis CL(a-13:0/18:2(9Z,11Z)/a-21:0/i-22:0) (SMP43409); Cardiolipin Biosynthesis CL(a-13:0/18:2(9Z,11Z)/a-21:0/i-24:0) (SMP43410); Cardiolipin Biosynthesis CL(a-13:0/18:2(9Z,11Z)/a-25:0/18:2(9Z,11Z)) (SMP43411); Cardiolipin Biosynthesis CL(a-13:0/18:2(9Z,11Z)/a-25:0/a-13:0) (SMP43412); Cardiolipin Biosynthesis CL(a-13:0/18:2(9Z,11Z)/a-25:0/a-15:0) (SMP43413); Cardiolipin Biosynthesis CL(a-13:0/18:2(9Z,11Z)/a-25:0/a-17:0) (SMP43414); Cardiolipin Biosynthesis CL(a-13:0/18:2(9Z,11Z)/a-25:0/a-21:0) (SMP43415); Cardiolipin Biosynthesis CL(a-13:0/18:2(9Z,11Z)/a-25:0/a-25:0) (SMP43416); Cardiolipin Biosynthesis CL(a-13:0/18:2(9Z,11Z)/a-25:0/i-12:0) (SMP43417); Cardiolipin Biosynthesis CL(a-13:0/18:2(9Z,11Z)/a-25:0/i-13:0) (SMP43418); Cardiolipin Biosynthesis CL(a-13:0/18:2(9Z,11Z)/a-25:0/i-14:0) (SMP43419); Cardiolipin Biosynthesis CL(a-13:0/18:2(9Z,11Z)/a-25:0/i-15:0) (SMP43420); Cardiolipin Biosynthesis CL(a-13:0/18:2(9Z,11Z)/a-25:0/i-16:0) (SMP43421); Cardiolipin Biosynthesis CL(a-13:0/18:2(9Z,11Z)/a-25:0/i-17:0) (SMP43422); Cardiolipin Biosynthesis CL(a-13:0/18:2(9Z,11Z)/a-25:0/i-18:0) (SMP43423); Cardiolipin Biosynthesis CL(a-13:0/18:2(9Z,11Z)/a-25:0/i-19:0) (SMP43424); Cardiolipin Biosynthesis CL(a-13:0/18:2(9Z,11Z)/a-25:0/i-20:0) (SMP43425); Cardiolipin Biosynthesis CL(a-13:0/18:2(9Z,11Z)/a-25:0/i-21:0) (SMP43426); Cardiolipin Biosynthesis CL(a-13:0/18:2(9Z,11Z)/a-25:0/i-22:0) (SMP43427); Cardiolipin Biosynthesis CL(a-13:0/18:2(9Z,11Z)/a-25:0/i-24:0) (SMP43428); Cardiolipin Biosynthesis CL(a-13:0/18:2(9Z,11Z)/i-12:0/18:2(9Z,11Z)) (SMP43429); Cardiolipin Biosynthesis CL(a-13:0/18:2(9Z,11Z)/i-12:0/a-13:0) (SMP43430); Cardiolipin Biosynthesis CL(a-13:0/18:2(9Z,11Z)/i-12:0/a-15:0) (SMP43431); Cardiolipin Biosynthesis CL(a-13:0/18:2(9Z,11Z)/i-12:0/a-17:0) (SMP43432); Cardiolipin Biosynthesis CL(a-13:0/18:2(9Z,11Z)/i-12:0/a-21:0) (SMP43433); Cardiolipin Biosynthesis CL(a-13:0/18:2(9Z,11Z)/i-12:0/a-25:0) (SMP43434); Cardiolipin Biosynthesis CL(a-13:0/18:2(9Z,11Z)/i-12:0/i-12:0) (SMP43435); Cardiolipin Biosynthesis CL(a-13:0/18:2(9Z,11Z)/i-12:0/i-13:0) (SMP43436); Cardiolipin Biosynthesis CL(a-13:0/18:2(9Z,11Z)/i-12:0/i-14:0) (SMP43437); Cardiolipin Biosynthesis CL(a-13:0/18:2(9Z,11Z)/i-12:0/i-15:0) (SMP43438); Cardiolipin Biosynthesis CL(a-13:0/18:2(9Z,11Z)/i-12:0/i-16:0) (SMP43439); Cardiolipin Biosynthesis CL(a-13:0/18:2(9Z,11Z)/i-12:0/i-17:0) (SMP43440); Cardiolipin Biosynthesis CL(a-13:0/18:2(9Z,11Z)/i-12:0/i-18:0) (SMP43441); Cardiolipin Biosynthesis CL(a-13:0/18:2(9Z,11Z)/i-12:0/i-19:0) (SMP43442); Cardiolipin Biosynthesis CL(a-13:0/18:2(9Z,11Z)/i-12:0/i-20:0) (SMP43443); Cardiolipin Biosynthesis CL(a-13:0/18:2(9Z,11Z)/i-12:0/i-21:0) (SMP43444); Cardiolipin Biosynthesis CL(a-13:0/18:2(9Z,11Z)/i-12:0/i-22:0) (SMP43445); Cardiolipin Biosynthesis CL(a-13:0/18:2(9Z,11Z)/i-12:0/i-24:0) (SMP43446); Cardiolipin Biosynthesis CL(a-13:0/18:2(9Z,11Z)/i-13:0/18:2(9Z,11Z)) (SMP43447); Cardiolipin Biosynthesis CL(a-13:0/18:2(9Z,11Z)/i-13:0/a-13:0) (SMP43448); Cardiolipin Biosynthesis CL(a-13:0/18:2(9Z,11Z)/i-13:0/a-15:0) (SMP43449); Cardiolipin Biosynthesis CL(a-13:0/18:2(9Z,11Z)/i-13:0/a-17:0) (SMP43450); Cardiolipin Biosynthesis CL(a-13:0/18:2(9Z,11Z)/i-13:0/a-21:0) (SMP43451); Cardiolipin Biosynthesis CL(a-13:0/18:2(9Z,11Z)/i-13:0/a-25:0) (SMP43452); Cardiolipin Biosynthesis CL(a-13:0/18:2(9Z,11Z)/i-13:0/i-12:0) (SMP43453); Cardiolipin Biosynthesis CL(a-13:0/18:2(9Z,11Z)/i-13:0/i-13:0) (SMP43454); Cardiolipin Biosynthesis CL(a-13:0/18:2(9Z,11Z)/i-13:0/i-14:0) (SMP43455); Cardiolipin Biosynthesis CL(a-13:0/18:2(9Z,11Z)/i-13:0/i-15:0) (SMP43456); Cardiolipin Biosynthesis CL(a-13:0/18:2(9Z,11Z)/i-13:0/i-16:0) (SMP43457); Cardiolipin Biosynthesis CL(a-13:0/18:2(9Z,11Z)/i-13:0/i-17:0) (SMP43458); Cardiolipin Biosynthesis CL(a-13:0/18:2(9Z,11Z)/i-13:0/i-18:0) (SMP43459); Cardiolipin Biosynthesis CL(a-13:0/18:2(9Z,11Z)/i-13:0/i-19:0) (SMP43460); Cardiolipin Biosynthesis CL(a-13:0/18:2(9Z,11Z)/i-13:0/i-20:0) (SMP43461); Cardiolipin Biosynthesis CL(a-13:0/18:2(9Z,11Z)/i-13:0/i-21:0) (SMP43462); Cardiolipin Biosynthesis CL(a-13:0/18:2(9Z,11Z)/i-13:0/i-22:0) (SMP43463); Cardiolipin Biosynthesis CL(a-13:0/18:2(9Z,11Z)/i-13:0/i-24:0) (SMP43464); Cardiolipin Biosynthesis CL(a-13:0/18:2(9Z,11Z)/i-14:0/18:2(9Z,11Z)) (SMP43465); Cardiolipin Biosynthesis CL(a-13:0/18:2(9Z,11Z)/i-14:0/a-13:0) (SMP43466); Cardiolipin Biosynthesis CL(a-13:0/18:2(9Z,11Z)/i-14:0/a-15:0) (SMP43467); Cardiolipin Biosynthesis CL(a-13:0/18:2(9Z,11Z)/i-14:0/a-17:0) (SMP43468); Cardiolipin Biosynthesis CL(a-13:0/18:2(9Z,11Z)/i-14:0/a-21:0) (SMP43469); Cardiolipin Biosynthesis CL(a-13:0/18:2(9Z,11Z)/i-14:0/a-25:0) (SMP43470); Cardiolipin Biosynthesis CL(a-13:0/18:2(9Z,11Z)/i-14:0/i-12:0) (SMP43471); Cardiolipin Biosynthesis CL(a-13:0/18:2(9Z,11Z)/i-14:0/i-13:0) (SMP43472); Cardiolipin Biosynthesis CL(a-13:0/18:2(9Z,11Z)/i-14:0/i-14:0) (SMP43473); Cardiolipin Biosynthesis CL(a-13:0/18:2(9Z,11Z)/i-14:0/i-15:0) (SMP43474); Cardiolipin Biosynthesis CL(a-13:0/18:2(9Z,11Z)/i-14:0/i-16:0) (SMP43475); Cardiolipin Biosynthesis CL(a-13:0/18:2(9Z,11Z)/i-14:0/i-17:0) (SMP43476); Cardiolipin Biosynthesis CL(a-13:0/18:2(9Z,11Z)/i-14:0/i-18:0) (SMP43477); Cardiolipin Biosynthesis CL(a-13:0/18:2(9Z,11Z)/i-14:0/i-19:0) (SMP43478); Cardiolipin Biosynthesis CL(a-13:0/18:2(9Z,11Z)/i-14:0/i-20:0) (SMP43479); Cardiolipin Biosynthesis CL(a-13:0/18:2(9Z,11Z)/i-14:0/i-21:0) (SMP43480); Cardiolipin Biosynthesis CL(a-13:0/18:2(9Z,11Z)/i-14:0/i-22:0) (SMP43481); Cardiolipin Biosynthesis CL(a-13:0/18:2(9Z,11Z)/i-14:0/i-24:0) (SMP43482)

Protein: CDP-diacylglycerol--glycerol-3-phosphate 3-phosphatidyltransferase, mitochondrial (gene PGS1, UniProt Q32NB8, HMDBP03388, locus 17q25.3); also called PGP synthase 1, Phosphatidylglycerophosphate synthase 1 (part 17 of 80)